One subsystem of Lactobacillus fermentum strain 222 (Tjmoutinho/Lactobacillus), a genome-scale metabolic model of Limosilactobacillus fermentum: 3 reactions and 3 genes.
The model file names no subsystems; reactions are grouped by the subsystem or pathway that their identifiers have in BiGG, VMH, KEGG or MetaCyc, so a group may be only a fragment of its pathway.

1. glutamate racemase, EC 5.1.1.3
   L-Glutamate ⇌ D-Glutamate  (cytosol)
   Genes: 1613__SBML_DOT$SBML_DOT__peg_._1753 or 1613__SBML_DOT$SBML_DOT__peg_._439

2. UDP-N-acetylmuramoyl-L-alanine:D-glutamate ligase(ADP-forming), EC 6.3.2.9
   ATP + D-Glutamate + UDP-N-acetylmuramoyl-L-alanine → ADP + Phosphate + H+ + UDP-N-acetylmuramoyl-L-alanyl-D-glutamate  (cytosol)
   Genes: 1613__SBML_DOT$SBML_DOT__peg_._1394

3. UDP-N-acetylmuramate:L-alanine ligase (ADP-forming), EC 6.3.2.8
   ATP + L-Alanine + UDP-MurNAc → ADP + Phosphate + H+ + UDP-N-acetylmuramoyl-L-alanine  (cytosol)

Genes: 1613__SBML_DOT$SBML_DOT__peg_._1394, 1613__SBML_DOT$SBML_DOT__peg_._1753, 1613__SBML_DOT$SBML_DOT__peg_._439

Subsystem: D-Glutamine and D-glutamate metabolism